Butanoate metabolism in an organism that the file does not name
Subsystem of halo_keggmodel_50 (Halo-GEM), a genome-scale metabolic model of an organism that the file does not name. It holds 29 reactions and 53 genes.

1. (R)-Malate:NAD+ oxidoreductase (decarboxylating) (R00215), EC 1.1.1.83
   NAD+ + (R)-Malate <=> NADH + CO2 + Pyruvate + H+  (system)
   Genes: TD01GL002947 or TD01GL002676
   Note: Included by getKEGGModelFromOrganism (using HMMs)

2. pyruvate:pyruvate acetaldehydetransferase (decarboxylating); (R00226), EC 2.2.1.6
   CO2 + (S)-2-Acetolactate <=> 2 Pyruvate  (system)
   Genes: TD01GL003203 or TD01GL003202
   Note: Included by getKEGGModelFromOrganism (using HMMs)

3. 4-aminobutanoate:pyruvate aminotransferase (R10178), EC 2.6.1.96
   Pyruvate + 4-Aminobutanoate <=> L-Alanine + Succinate semialdehyde  (system)
   Genes: TD01GL000876 or TD01GL000279 or TD01GL003386
   Note: Included by getKEGGModelFromOrganism (using HMMs)

4. succinate-semialdehyde:NAD+ oxidoreductase (R00713), EC 1.2.1.16, 1.2.1.24
   H2O + NAD+ + Succinate semialdehyde <=> NADH + Succinate + H+  (system)
   Genes: TD01GL002451 or TD01GL003370 or TD01GL002048 or TD01GL002085 or TD01GL002968 or TD01GL002821 or TD01GL003503
   Note: Included by getKEGGModelFromOrganism (using HMMs)

5. succinyl-CoA:acetoacetate CoA-transferase (R00410), EC 2.8.3.5
   Succinyl-CoA + Acetoacetate <=> Succinate + Acetoacetyl-CoA  (system)
   Genes: TD01GL001911 or TD01GL001910 or TD01GL000277
   Note: Included by getKEGGModelFromOrganism (using HMMs)

6. succinate-semialdehyde:NADP+ oxidoreductase (R00714), EC 1.2.1.16, 1.2.1.79
   H2O + NADP+ + Succinate semialdehyde <=> NADPH + Succinate + H+  (system)
   Genes: TD01GL002451 or TD01GL003370 or TD01GL002048 or TD01GL002085 or TD01GL002968 or TD01GL002821 or TD01GL003503
   Note: Included by getKEGGModelFromOrganism (using HMMs)

7. succinate:quinone oxidoreductase (R02164), EC 1.3.5.1, 1.3.5.4
   Succinate + Quinone <=> Fumarate + Hydroquinone (C15603)  (system)
   Genes: TD01GL001056 or TD01GL002097 or TD01GL001057 or TD01GL002096
   Note: Included by getKEGGModelFromOrganism (using HMMs)

8. Acetyl-CoA:acetyl-CoA C-acetyltransferase (R00238), EC 2.3.1.9
   2 Acetyl-CoA <=> CoA + Acetoacetyl-CoA  (system)
   Genes: TD01GL000367 or TD01GL001300 or TD01GL001318 or TD01GL000275
   Note: Included by getKEGGModelFromOrganism (using HMMs)

9. (S)-3-Hydroxybutanoyl-CoA:NAD+ oxidoreductase (R01975), EC 1.1.1.35
   NAD+ + (S)-3-Hydroxybutanoyl-CoA <=> NADH + H+ + Acetoacetyl-CoA  (system)
   Genes: TD01GL000991 or TD01GL001327 or TD01GL000992 or TD01GL003529 or TD01GL003625
   Note: Included by getKEGGModelFromOrganism (using HMMs)

10. (S)-3-Hydroxybutanoyl-CoA:NADP+ oxidoreductase (R01976), EC 1.1.1.157
   NADP+ + (S)-3-Hydroxybutanoyl-CoA <=> NADPH + H+ + Acetoacetyl-CoA  (system)
   Genes: TD01GL003531 or TD01GL000991
   Note: Included by getKEGGModelFromOrganism (using HMMs)

11. (R)-3-Hydroxybutanoyl-CoA:NADP+ oxidoreductase (R01977), EC 1.1.1.36
   NADP+ + (R)-3-Hydroxybutanoyl-CoA <=> NADPH + H+ + Acetoacetyl-CoA  (system)
   Genes: TD01GL000448 or TD01GL002267 or TD01GL002055
   Note: Included by getKEGGModelFromOrganism (using HMMs)

12. 4-aminobutanoate:2-oxoglutarate aminotransferase (R01648), EC 2.6.1.19
   2-Oxoglutarate + 4-Aminobutanoate <=> L-Glutamate + Succinate semialdehyde  (system)
   Genes: TD01GL003369 or TD01GL000712 or TD01GL002450 or TD01GL000876 or TD01GL000279 or TD01GL003508
   Note: Included by getKEGGModelFromOrganism (using HMMs)

13. L-glutamate 1-carboxy-lyase (4-aminobutanoate-forming) (R00261), EC 4.1.1.15
   L-Glutamate <=> CO2 + 4-Aminobutanoate  (system)
   Genes: TD01GL003714
   Note: Included by getKEGGModelFromOrganism (using HMMs)

14. butanal:NAD+ oxidoreductase (CoA-acylating) (R01172), EC 1.2.1.10, 1.2.1.57, 1.2.1.87
   NAD+ + CoA + Butanal <=> NADH + H+ + Butanoyl-CoA  (system)
   Genes: TD01GL000435
   Note: Included by getKEGGModelFromOrganism (using HMMs)

15. butanoyl-CoA:NAD+ trans-2-oxidoreductase (R01171), EC 1.3.1.44
   NAD+ + Butanoyl-CoA <=> NADH + H+ + Crotonoyl-CoA  (system)
   Genes: TD01GL002790
   Note: Included by getKEGGModelFromOrganism (using HMMs)

16. butanoyl-CoA:electron-transfer flavoprotein 2,3-oxidoreductase (R01175), EC 1.3.3.6, 1.3.8.1, 1.3.8.7, 1.3.99.-
   FAD + Butanoyl-CoA <=> Crotonoyl-CoA + FADH2  (system)
   Genes: TD01GL002195 or TD01GL001317 or TD01GL002124
   Note: Included by getKEGGModelFromOrganism (using HMMs)

17. (S)-3-hydroxybutanoyl-CoA hydro-lyase (R03026), EC 4.2.1.17
   (S)-3-Hydroxybutanoyl-CoA <=> H2O + Crotonoyl-CoA  (system)
   Genes: TD01GL000991 or TD01GL001327 or TD01GL000992 or TD01GL003529 or TD01GL003625 or TD01GL000569 or TD01GL002194
   Note: Included by getKEGGModelFromOrganism (using HMMs)

18. butanoyl-CoA:phosphate butanoyltransferase (R01174), EC 2.3.1.19
   Orthophosphate + Butanoyl-CoA <=> CoA + Butanoylphosphate  (system)
   Genes: TD01GL002066
   Note: Included by getKEGGModelFromOrganism (using HMMs)

19. butanoyl-CoA:acetate CoA-transferase (R01179), EC 2.8.3.8
   Acetate + Butanoyl-CoA <=> Acetyl-CoA + Butanoic acid  (system)
   Genes: TD01GL001910 or TD01GL000277 or TD01GL000278
   Note: Included by getKEGGModelFromOrganism (using HMMs)

20. (S)-3-hydroxy-3-methylglutaryl-CoA acetoacetate-lyase (acetyl-CoA-forming) (R01360), EC 4.1.3.4
   (S)-3-Hydroxy-3-methylglutaryl-CoA <=> Acetyl-CoA + Acetoacetate  (system)
   Genes: TD01GL002206
   Note: Included by getKEGGModelFromOrganism (using HMMs)

21. (R)-3-Hydroxybutanoate:NAD+ oxidoreductase (R01361), EC 1.1.1.30
   NAD+ + (R)-3-Hydroxybutanoate <=> NADH + H+ + Acetoacetate  (system)
   Genes: TD01GL001906
   Note: Included by getKEGGModelFromOrganism (using HMMs)

22. (R)-Acetoin:NAD+ oxidoreductase (R02855), EC 1.1.1.303
   NADH + H+ + Diacetyl => NAD+ + (R)-Acetoin  (system)
   Genes: TD01GL001535 or TD01GL002055 or TD01GL000777
   Note: Included by getKEGGModelFromOrganism (using HMMs)

23. (R,R)-Butane-2,3-diol:NAD+ oxidoreductase (R02946), EC 1.1.1.4
   NAD+ + (R,R)-Butane-2,3-diol <=> NADH + H+ + (R)-Acetoin  (system)
   Genes: TD01GL001535 or TD01GL002055 or TD01GL000777
   Note: Included by getKEGGModelFromOrganism (using HMMs)

24. meso-2,3-butanediol:NAD+ oxidoreductase [(R)-acetoin forming] (R10505), EC 1.1.1.-
   NAD+ + meso-2,3-Butanediol <=> NADH + H+ + (R)-Acetoin  (system)
   Genes: TD01GL002055 or TD01GL000777
   Note: Included by getKEGGModelFromOrganism (using HMMs)

25. (S)-3-Hydroxybutanoyl-CoA 3-epimerase (R03276), EC 5.1.2.3
   (S)-3-Hydroxybutanoyl-CoA <=> (R)-3-Hydroxybutanoyl-CoA  (system)
   Genes: TD01GL001327
   Note: Included by getKEGGModelFromOrganism (using HMMs)

26. 2-Hydroxyglutarate:(acceptor) 2-oxidoreductase (R03534), EC 1.1.99.2
   2-Oxoglutarate + FADH2 => FAD + 2-Hydroxyglutarate  (system)
   Genes: TD01GL002178
   Note: Included by getKEGGModelFromOrganism (using HMMs)

27. (S,S)-Butane-2,3-diol:NAD+ oxidoreductase (R03707), EC 1.1.1.76
   NAD+ + (S,S)-Butane-2,3-diol <=> NADH + H+ + (S)-Acetoin  (system)
   Genes: TD01GL002055 or TD01GL000777
   Note: Included by getKEGGModelFromOrganism (using HMMs)

28. meso-2,3-butanediol:NAD+ oxidoreductase [(S)-acetoin forming] (R10504), EC 1.1.1.-
   NAD+ + meso-2,3-Butanediol <=> NADH + H+ + (S)-Acetoin  (system)
   Genes: TD01GL001535
   Note: Included by getKEGGModelFromOrganism (using HMMs)

29. (S)-acetoin:NAD+ oxidoreductase (R09078), EC 1.1.1.304
   NADH + H+ + Diacetyl => NAD+ + (S)-Acetoin  (system)
   Genes: TD01GL002055 or TD01GL000777
   Note: Included by getKEGGModelFromOrganism (using HMMs)

Genes: TD01GL002947, TD01GL002676, TD01GL003203, TD01GL003202, TD01GL000367, TD01GL001300, TD01GL001318, TD01GL000275, TD01GL003714, TD01GL001911, TD01GL001910, TD01GL000277, TD01GL002451, TD01GL003370, TD01GL002048, TD01GL002085, TD01GL002968, TD01GL002821, TD01GL003503, TD01GL002790, TD01GL000435, TD01GL002066, TD01GL002195, TD01GL001317, TD01GL002124, TD01GL000278, TD01GL002206, TD01GL001906, TD01GL003369, TD01GL000712, TD01GL002450, TD01GL000876, TD01GL000279, TD01GL003508, TD01GL000991, TD01GL001327, TD01GL000992, TD01GL003529, TD01GL003625, TD01GL003531, TD01GL000448, TD01GL002267, TD01GL002055, TD01GL001056, TD01GL002097, TD01GL001057, TD01GL002096, TD01GL001535, TD01GL000777, TD01GL000569, TD01GL002194, TD01GL002178, TD01GL003386